Energy Metabolism in an organism or community that the file does not name
Subsystem of SRR9205925.asm1 (Gibbons-Lab/2021_microbiome_course_data), a genome-scale metabolic model of an organism or community that the file does not name. It holds 4 reactions and 3 genes.
The model file names no subsystems; reactions are grouped by the subsystem or pathway that their identifiers have in BiGG, VMH, KEGG or MetaCyc, so a group may be only a fragment of its pathway.

reaction | equation | compartment | EC | gene rule | PMID
Cytochrome-c oxidase (2 protons translocated) periplasm | 2 Ferrocytochrome C [cytosol] + 4 H+ [cytosol] + 0.5 O2 [cytosol] -> 2 Ferricytochrome c [cytosol] + H2O [cytosol] + 2 H+ [periplasm] | several | 1.9.3.1 | - | -
Cytochrome b Cytochrome c electron transfer | Ferricytochrome c + Ferrocytochrome c C42H53FeN8O6S2 <-> Ferricytochrome b + Ferrocytochrome C | cytosol | - | k141_14_50 | -
Cytochrome b Menaquinone oxidoreductase | 2 Ferricytochrome b [cytosol] + Menaquinol 8 [cytosol] -> 2 Ferrocytochrome c C42H53FeN8O6S2 [cytosol] + 2 H+ [periplasm] + Menaquinone 8 [cytosol] | several | - | - | -
Menaquinone:FAD oxidoreductase | FADH2 + Menaquinone 8 -> FAD + Menaquinol 8 | cytosol | - | k141_81_57 or (k141_81_57 and k141_81_58) | -

Genes: k141_14_50, k141_81_57, k141_81_58